De Novo Triacylglycerol Biosynthesis TG(20:4(5Z,8Z,11Z,14Z)/15:0/22:5(7Z,10Z,13Z,16Z,19Z)) (SMP0024737, PW025612)

Organism: Homo sapiens
Category: Metabolic

Reactions
1. NADH + Dihydroxyacetone phosphate + Hydrogen Ion => NAD + Glycerol 3-phosphate; enzyme: Glycerol-3-phosphate dehydrogenase [NAD(+)], cytoplasmic (GPD1)
2. Arachidonyl-CoA + Glycerol 3-phosphate => Coenzyme A + LPA(20:4(5Z,8Z,11Z,14Z)/0:0); enzyme: Glycerol-3-phosphate acyltransferase 1, mitochondrial (GPAM)
3. LPA(20:4(5Z,8Z,11Z,14Z)/0:0) + Pentadecanoyl-CoA => Coenzyme A + PA(20:4(5Z,8Z,11Z,14Z)/15:0); enzyme: 1-acyl-sn-glycerol-3-phosphate acyltransferase alpha (AGPAT1)
4. Water + PA(20:4(5Z,8Z,11Z,14Z)/15:0) => DG(20:4(5Z,8Z,11Z,14Z)/15:0/0:0) + Phosphate; enzyme: Phosphatidate phosphatase LPIN1 (LPIN1)
5. Clupanodonoyl-CoA + DG(20:4(5Z,8Z,11Z,14Z)/15:0/0:0) => Coenzyme A + TG(20:4(5Z,8Z,11Z,14Z)/15:0/22:5(7Z,10Z,13Z,16Z,19Z)); enzyme: Diacylglycerol O-acyltransferase 1 (DGAT1)

Linked pathways
Glycolysis via Dihydroxyacetone phosphate

Proteins
Glycerol-3-phosphate acyltransferase 1, mitochondrial (GPAM, Q9HCL2); Glycerol-3-phosphate dehydrogenase [NAD(+)], cytoplasmic (GPD1, P21695); 1-acyl-sn-glycerol-3-phosphate acyltransferase alpha (AGPAT1, Q99943); Diacylglycerol O-acyltransferase 1 (DGAT1, O75907); Phosphatidate phosphatase LPIN1 (LPIN1, Q14693)

Metabolites
Arachidonyl-CoA; Clupanodonoyl-CoA; Coenzyme A; DG(20:4(5Z,8Z,11Z,14Z)/15:0/0:0); Dihydroxyacetone phosphate; Glycerol 3-phosphate; Hydrogen Ion; LPA(20:4(5Z,8Z,11Z,14Z)/0:0); NAD; NADH; PA(20:4(5Z,8Z,11Z,14Z)/15:0); Pentadecanoyl-CoA; Phosphate; TG(20:4(5Z,8Z,11Z,14Z)/15:0/22:5(7Z,10Z,13Z,16Z,19Z)); Water

Summary
A triglyceride (TG, triacylglycerol, TAG, or triacylglyceride) is an ester derived from glycerol and three fatty acids. Triglycerides are the main constituents of body fat in humans and other animals, as well as vegetable fat. They are also present in the blood to enable the bidirectional transference of adipose fat and blood glucose from the liver, and are a major component of human skin oils. (Wikipedia) De novo biosynthesis of triglycerides is also known as the phosphatidic acid pathway, and it is mainly associated with the liver and adipose tissue. All membrane-localized enzymes are coloured dark green in the image. First, dihydroxyacetone phosphate (or glycerone phosphate) from glycolysis is used by the cytosolic enzyme glycerol-3-phosphate dehydrogenase [NAD(+)] to synthesize sn-glycerol 3-phosphate. Second, the mitochondrial outer membrane enzyme glycerol-3-phosphate acyltransferase esterifies an acyl-group to the sn-1 position of sn-glycerol 3-phosphate to form 1-acyl-sn-glycerol 3-phosphate (lysophosphatidic acid or LPA). The next three steps are localized to the endoplasmic reticulum membrane. The enzyme 1-acyl-sn-glycerol-3-phosphate acyltransferase converts LPA into phosphatidic acid (1,2-diacyl-sn-glycerol 3-phosphate) by esterifying an acyl-group to the sn-2 position of the glycerol backbone. Next, magnesium-dependent phosphatidate phosphatase catalyzes the conversion of phosphatidic acid into diacylglycerol. Last, the enzyme diacylglycerol O-acyltransferase synthesizes triacylglycerol from diacylglycerol and a fatty acyl-CoA.

References
PMID 18238778, PMID 21873652, PMID 16214399, PMID 8944226, PMID 24549054, PMID 7772607, PMID 14702039, PMID 17974005